Valine, leucine and isoleucine degradation in Veillonella parvula HSIVP1
Subsystem of 1316254.3 (emmamglass/PATHGENN), a genome-scale metabolic model of Veillonella parvula HSIVP1. It holds 13 reactions and 11 genes.
The model file names no subsystems; reactions are grouped by the subsystem or pathway that their identifiers have in BiGG, VMH, KEGG or MetaCyc, so a group may be only a fragment of its pathway.
Identifiers like vpr:Vpar_0745 are KEGG genes, often of other species, which seem to stand in for this genome's matching genes.

reaction | equation | compartment | EC | gene rule | PMID
rxn38055_c: Valine Transaminase | 2-Oxoglutarate + L-Valine ⇌ L-Glutamate + 3-Methyl-2-oxobutanoate | cytosol | 2.6.1.42, 2.6.1.6 | vpr:Vpar_0745 | -
rxn38053_c: Isoleucine Transaminase | L-Isoleucine + 2-Oxoglutarate ⇌ 3MOP + L-Glutamate | cytosol | 2.6.1.42 | vpr:Vpar_0745 | -
rxn38054_c: BRANCHED-CHAINAMINOTRANSFERLEU-RXN | L-Leucine + 2-Oxoglutarate ⇌ 4MOP + L-Glutamate | cytosol | 2.6.1.42, 2.6.1.6, 2.6.1.67 | vpr:Vpar_0745 | -
rxn35554_c: 3-methyl-2-oxobutanoate dehydrogenase, 4-Methyl-2-oxopentanoate transforming | TPP + H+ + 4MOP ⇌ 3-Methyl-1-hydroxybutyl-TPP + CO2 | cytosol | 1.2.4.4 | sta:STHERM_c19760 | -
rxn35553_c: 3-methyl-2-oxobutanoate dehydrogenase, 3-Methyl-2-oxopentanoate transforming | TPP + H+ + 3MOP ⇌ 2-Methyl-1-hydroxybutyl-TPP + CO2 | cytosol | 1.2.4.4 | sta:STHERM_c19760 | -
rxn35549_c: 3-methyl-2-oxobutanoate dehydrogenase | TPP + H+ + 3-Methyl-2-oxobutanoate ⇌ CO2 + 2-Methyl-1-hydroxypropyl-TPP | cytosol | 1.2.4.4 | sta:STHERM_c19760 | -
rxn35551_c: 3-methyl-2-oxobutanoate dehydrogenase, 2-Methyl-1-hydroxypropyl-ThPP transforming | 2-Methyl-1-hydroxypropyl-TPP + Lipoamide ⇌ TPP + S-(2-Methylpropionyl)-dihydrolipoamide | cytosol | 1.2.4.4 | sta:STHERM_c19760 | -
rxn20619_c: Propionyl-Coa Carboxylase | Propionyl-CoA + H2CO3 + ATP → D-methylmalonyl-CoA + ADP + Phosphate + H+ | cytosol | 6.4.1.3 | euz:DVS28_a0922 | -
rxn01996_c: Methylmalonyl-Coa Epimerase | L-methylmalonyl-CoA ⇌ D-methylmalonyl-CoA | cytosol | 5.1.99.1 | vpr:Vpar_1245 | -
rxn20202_c: (R)-Methylmalonyl-Coa Coa-Carbonylmutase | L-methylmalonyl-CoA ⇌ Succinyl-CoA | cytosol | 5.4.99.2 | vpr:Vpar_1762 or vpr:Vpar_1763 or vpr:Vpar_1247 or vat:B7L28_06285 | -
rxn32720_c: (S)-Methylmalonate semialdehyde:NAD+ oxidoreductase | 3-Oxo-2-methylpropanoate + H2O + NAD ⇌ Methylmalonate + NADH + 2 H+ | cytosol | 1.2.1.3 | vpr:Vpar_1382 | -
rxn27956_c: Isovaleryl-Coa Dehydrogenase | Isovaleryl-CoA + FAD ⇌ FADH2 + Dimethylacryloyl-CoA | cytosol | 1.3.8.4, 1.3.99.10, 1.3.99.3 | dalk:DSCA_58830 | -
rxn27997_c: Beta-Methylcrotonyl-Coa Carboxylase | Dimethylacryloyl-CoA + ATP + H2CO3 → 3-Methylglutaconyl-CoA + ADP + Phosphate + H+ | cytosol | 6.4.1.4 | upv:EJN92_08245 | -

Genes: vpr:Vpar_0745, euz:DVS28_a0922, vpr:Vpar_1762, vpr:Vpar_1763, vpr:Vpar_1247, vat:B7L28_06285, upv:EJN92_08245, vpr:Vpar_1245, vpr:Vpar_1382, sta:STHERM_c19760, dalk:DSCA_58830